One subsystem of L_lactis_NZ9000 (DriesClose/Validation-PaRMMoSaHN), a genome-scale metabolic model of an organism or community that the file does not name: 35 reactions and 9 genes.

- ATP + Acetyl-CoA + H2CO3 -> Phosphate + H+ + ADP + Malonyl-CoA in the cytosol. Acetyl-CoA:carbon-dioxide ligase (ADP-forming) (EC 6.4.1.2), encoded by KDHFCO_09220 and KDHFCO_09225.
- Malonyl-CoA + ACP -> CoA + Malonyl-acyl-carrierprotein- in the cytosol. Malonyl-CoA:[acyl-carrier-protein] S-malonyltransferase (EC 2.3.1.39), encoded by KDHFCO_09255 or KDHFCO_09475.
- H+ + Octanoyl-ACP + Malonyl-acyl-carrierprotein- -> CO2 + 3-oxodecanoyl-acp + ACP in the cytosol. Octanoyl-[acyl-carrier protein]:malonyl-[acyl-carrier-protein] C-acyltransferase (decarboxylating) (EC 2.3.1.180), encoded by KDHFCO_09245 or KDHFCO_09265 or KDHFCO_09475.
- H+ + NADPH + 3-oxodecanoyl-acp -> NADP + (R)-3-Hydroxydecanoyl-[acyl-carrier protein] in the cytosol. (3R)-3-Hydroxydecanoyl-[acyl-carrier-protein]:NADP+ oxidoreductase (EC 2.3.1.86), encoded by KDHFCO_09475.
- (R)-3-Hydroxydecanoyl-[acyl-carrier protein] <-> H2O + (2E)-Decenoyl-[acp] in the cytosol. (3R)-3-Hydroxybutanoyl-[acyl-carrier-protein] hydro-lyase (EC 4.2.1.59, 4.2.1.58, 4.2.1.60, 4.2.1.61), encoded by KDHFCO_02870 or KDHFCO_09235 or KDHFCO_09475.
- H+ + NADH + (2E)-Decenoyl-[acp] -> NAD + Decanoyl-ACP in the cytosol. Decanoyl-[acyl-carrier protein]:malonyl-CoA C-acyltransferase(decarboxylating, oxoacyl- and enoyl-reducing) (EC 1.3.1.9), encoded by KDHFCO_02875 or KDHFCO_09475.
- H+ + Decanoyl-ACP + Malonyl-acyl-carrierprotein- -> CO2 + 3-oxododecanoyl-acp + ACP in the cytosol. Decanoyl-[acyl-carrier protein]:malonyl-[acyl-carrier-protein] C-acyltransferase (decarboxylating) (EC 2.3.1.180), encoded by KDHFCO_09245 or KDHFCO_09265 or KDHFCO_09475.
- NADP + D-3-Hydroxydodecanoyl-[acp] <-> H+ + NADPH + 3-oxododecanoyl-acp in the cytosol. (3R)-3-Hydroxydodecanoyl-[acyl-carrier-protein]:NADP+ oxidoreductase (EC 2.3.1.86), encoded by KDHFCO_09475.
- Acetyl-CoA + ACP <-> CoA + Acetyl-ACP in the cytosol. acetyl-CoA:[acyl-carrier-protein] S-acetyltransferase (EC 2.3.1.180), encoded by KDHFCO_09265 or KDHFCO_09475.
- H+ + Malonyl-acyl-carrierprotein- + Acetyl-ACP -> CO2 + Acetoacetyl-ACP + ACP in the cytosol. Acyl-[acyl-carrier-protein]:malonyl-[acyl-carrier-protein] C-acyltransferase (decarboxylating) (EC 2.3.1.180), encoded by KDHFCO_09245 or KDHFCO_09265 or KDHFCO_09475.
- NADP + (R)-3-Hydroxybutanoyl-[acyl-carrier protein] <-> H+ + NADPH + Acetoacetyl-ACP in the cytosol. (3R)-3-Hydroxybutanoyl-[acyl-carrier protein]:NADP+ oxidoreductase (EC 2.3.1.86), encoded by KDHFCO_09475.
- H+ + NADPH + (2E)-Decenoyl-[acp] -> NADP + Decanoyl-ACP in the cytosol. Decanoyl-[acyl-carrier protein]:malonyl-CoA C-acyltransferase(decarboxylating, oxoacyl- and enoyl-reducing and thioester-hydrolysing) (EC 1.3.1.39, 1.3.1.10), encoded by KDHFCO_02875 or KDHFCO_09475.
- H+ + Myristoyl-ACP + Malonyl-acyl-carrierprotein- -> CO2 + 3-oxohexadecanoyl-acp + ACP in the cytosol. Tetradecanoyl-[acyl-carrier protein]:malonyl-[acyl-carrier-protein] C-acyltransferase (decarboxylating) (EC 2.3.1.180), encoded by KDHFCO_09245 or KDHFCO_09265 or KDHFCO_09475.
- NADP + R-3-hydroxypalmitoyl-acyl-carrierprotein- <-> H+ + NADPH + 3-oxohexadecanoyl-acp in the cytosol. (3R)-3-Hydroxypalmitoyl-[acyl-carrier-protein]:NADP+ oxidoreductase (EC 2.3.1.86), encoded by KDHFCO_09475.
- H+ + Dodecanoyl-ACP + Malonyl-acyl-carrierprotein- -> CO2 + 3-oxotetradecanoyl-acp + ACP in the cytosol. dodecanoyl-[acyl-carrier-protein]:malonyl-[acyl-carrier-protein] C-acyltransferase (decarboxylating) (EC 2.3.1.180), encoded by KDHFCO_09245 or KDHFCO_09265 or KDHFCO_09475.
- NADP + HMA <-> H+ + NADPH + 3-oxotetradecanoyl-acp in the cytosol. (3R)-3-Hydroxytetradecanoyl-[acyl-carrier-protein]:NADP+ oxidoreductase (EC 2.3.1.86), encoded by KDHFCO_09475.
- H+ + Butyryl-ACP + Malonyl-acyl-carrierprotein- -> CO2 + 3-Oxohexanoyl-[acp] + ACP in the cytosol. butyryl-[acyl-carrier protein]:malonyl-[acyl-carrier-protein] C-acyltransferase (decarboxylating) (EC 2.3.1.180), encoded by KDHFCO_09245 or KDHFCO_09265 or KDHFCO_09475.
- NADP + D-3-Hydroxyhexanoyl-[acp] <-> H+ + NADPH + 3-Oxohexanoyl-[acp] in the cytosol. (3R)-3-Hydroxyhexanoyl-[acyl-carrier-protein]:NADP+ oxidoreductase (EC 2.3.1.86), encoded by KDHFCO_09475.
- H+ + Hexanoyl-ACP + Malonyl-acyl-carrierprotein- -> CO2 + 3-oxooctanoyl-acp + ACP in the cytosol. hexanoyl-[acyl-carrier protein]:malonyl-[acyl-carrier-protein] C-acyltransferase (decarboxylating) (EC 2.3.1.180), encoded by KDHFCO_09245 or KDHFCO_09265 or KDHFCO_09475.
- NADP + (R)-3-Hydroxyoctanoyl-[acyl-carrier protein] <-> H+ + NADPH + 3-oxooctanoyl-acp in the cytosol. (3R)-3-Hydroxyoctanoyl-[acyl-carrier-protein]:NADP+ oxidoreductase (EC 2.3.1.86), encoded by KDHFCO_09475.
- H+ + NADH + But-2-enoyl-[acyl-carrier protein] -> NAD + Butyryl-ACP in the cytosol. Butyryl-[acyl-carrier protein]:malonyl-CoA C-acyltransferase(decarboxylating, oxoacyl- and enoyl-reducing) (EC 1.3.1.9), encoded by KDHFCO_02875 or KDHFCO_09475.
- H+ + NADH + (2E)-Dodecenoyl-[acp] -> NAD + Dodecanoyl-ACP in the cytosol. Dodecanoyl-[acyl-carrier protein]:malonyl-CoA C-acyltransferase(decarboxylating, oxoacyl- and enoyl-reducing) (EC 1.3.1.9), encoded by KDHFCO_02875 or KDHFCO_09475.
- D-3-Hydroxyhexanoyl-[acp] <-> H2O + (2E)-Hexenoyl-[acp] in the cytosol. (3R)-3-Hydroxybutanoyl-[acyl-carrier-protein] hydro-lyase (EC 4.2.1.59, 4.2.1.58, 4.2.1.60, 4.2.1.61), encoded by KDHFCO_02870 or KDHFCO_09235 or KDHFCO_09475.
- H+ + NADH + (2E)-Hexenoyl-[acp] -> NAD + Hexanoyl-ACP in the cytosol. Hexanoyl-[acyl-carrier protein]:malonyl-CoA C-acyltransferase(decarboxylating, oxoacyl- and enoyl-reducing) (EC 1.3.1.9), encoded by KDHFCO_02875 or KDHFCO_09475.
- H+ + NADPH + (2E)-Hexenoyl-[acp] -> NADP + Hexanoyl-ACP in the cytosol. Hexanoyl-[acyl-carrier protein]:oxoacyl- and enoyl-reducing and thioester-hydrolysing) (EC 1.3.1.10, 1.3.1.104, 1.3.1.39), encoded by KDHFCO_02875 or KDHFCO_09475.
- R-3-hydroxypalmitoyl-acyl-carrierprotein- <-> H2O + (2E)-Hexadecenoyl-[acp] in the cytosol. (3R)-3-Hydroxypalmitoyl-[acyl-carrier-protein] hydro-lyase (EC 4.2.1.59, 4.2.1.58, 4.2.1.60, 4.2.1.61), encoded by KDHFCO_02870 or KDHFCO_09235 or KDHFCO_09475.
- H+ + NADH + (2E)-Hexadecenoyl-[acp] -> NAD + hexadecanoyl-acp in the cytosol. Hexadecanoyl-[acyl-carrier protein]:malonyl-CoA C-acyltransferase(decarboxylating, oxoacyl- and enoyl-reducing) (EC 1.3.1.9), encoded by KDHFCO_02875 or KDHFCO_09475.
- H+ + NADPH + (2E)-Hexadecenoyl-[acp] -> NADP + hexadecanoyl-acp in the cytosol. Hexadecanoyl-[acyl-carrier protein:malonyl-CoA C-acyltransferase(decarboxylating, oxoacyl- and enoyl-reducing and thioester-hydrolysing) (EC 1.3.1.39, 1.3.1.10), encoded by KDHFCO_02875 or KDHFCO_09475.
- (R)-3-Hydroxyoctanoyl-[acyl-carrier protein] -> H2O + (2E)-Octenoyl-[acp] in the cytosol. (3R)-3-Hydroxybutanoyl-[acyl-carrier-protein] hydro-lyase (EC 4.2.1.59, 4.2.1.58, 4.2.1.60, 4.2.1.61), encoded by KDHFCO_02870 or KDHFCO_09235 or KDHFCO_09475.
- H+ + NADH + (2E)-Octenoyl-[acp] -> NAD + Octanoyl-ACP in the cytosol. Octanoyl-[acyl-carrier protein]:malonyl-CoA C-acyltransferase(decarboxylating, oxoacyl- and enoyl-reducing) (EC 1.3.1.9), encoded by KDHFCO_02875 or KDHFCO_09475.
- H+ + NADPH + (2E)-Octenoyl-[acp] -> NADP + Octanoyl-ACP in the cytosol. Octanoyl-[acyl-carrier protein]:malonyl-CoA C-acyltransferase(decarboxylating, oxoacyl- and enoyl-reducing and thioester-hydrolysing) (EC 1.3.1.10, 1.3.1.104, 1.3.1.39), encoded by KDHFCO_02875 or KDHFCO_09475.
- HMA <-> H2O + (2E)-Tetradecenoyl-[acp] in the cytosol. (3R)-3-Hydroxypalmitoyl-[acyl-carrier-protein] hydro-lyase (EC 4.2.1.59, 4.2.1.58, 4.2.1.60, 4.2.1.61), encoded by KDHFCO_02870 or KDHFCO_09235 or KDHFCO_09475.
- H+ + NADH + (2E)-Tetradecenoyl-[acp] -> NAD + Myristoyl-ACP in the cytosol. Tetradecanoyl-[acyl-carrier protein]:malonyl-CoA C-acyltransferase(decarboxylating, oxoacyl- and enoyl-reducing) (EC 1.3.1.9), encoded by KDHFCO_02875 or KDHFCO_09475.
- H+ + NADPH + (2E)-Tetradecenoyl-[acp] -> NADP + Myristoyl-ACP in the cytosol. Tetradecanoyl-[acyl-carrier protein]:malonyl-CoA C-acyltransferase(decarboxylating, oxoacyl- and enoyl-reducing and thioester-hydrolysing) (EC 1.3.1.39, 1.3.1.10), encoded by KDHFCO_02875 or KDHFCO_09475.
- H+ + NADPH + (2E)-Dodecenoyl-[acp] -> NADP + Dodecanoyl-ACP in the cytosol. Dodecanoyl-[acyl-carrier protein]: malonyl-CoA C-acyltransferase(decarboxylating, oxoacyl- and enoyl-reducing and thioester-hydrolysing) (EC 1.3.1.10, 1.3.1.104, 1.3.1.39), encoded by KDHFCO_02875 or KDHFCO_09475.

Genes: KDHFCO_09220, KDHFCO_09225, KDHFCO_02875, KDHFCO_09475, KDHFCO_02870, KDHFCO_09235, KDHFCO_09245, KDHFCO_09265, KDHFCO_09255

Subsystem: fatty acid biosynthesis initiation (type I)